Chloroalkane and chloroalkene degradation in Streptococcus agalactiae CNCTC 10/84
Subsystem of 1427374.3 (emmamglass/PATHGENN), a genome-scale metabolic model of Streptococcus agalactiae CNCTC 10/84. It holds 4 reactions and 5 genes.
The model file names no subsystems; reactions are grouped by the subsystem or pathway that their identifiers have in BiGG, VMH, KEGG or MetaCyc, so a group may be only a fragment of its pathway.
Gene identifiers with a prefix, such as sult:FA592_00015, appear to be sequence matches in KEGG and can belong to other species.

reaction | equation | compartment | EC | gene rule | PMID
rxn03790 | PCE + H+ <=> TCE + Cl- | cytosol | 1.97.1.8 | sult:FA592_00015 | -
rxn03792 | TCE + H+ <=> cis-1,2-Dichloroethene + Cl- | cytosol | 1.97.1.8 | sult:FA592_00015 | -
rxn03791 | H+ + TCE <=> trans-1,2-Dichloroethene + Cl- | cytosol | 1.97.1.8 | sult:FA592_00015 | -
cis-3-Chloro-2-propene-1-ol:NAD+ oxidoreductase | cis-3-Chloro-2-propene-1-ol + NAD <=> cis-3-Chloroallyl aldehyde + NADH + H+ | cytosol | 1.1.1.1 | sagn:W903_0089 or sag:SAG0428 or std:SPPN_10495 or sag:SAG0054 | -

Genes: sult:FA592_00015, sagn:W903_0089, sag:SAG0428, std:SPPN_10495, sag:SAG0054